Tyrosine, Tryptophan, and Phenylalanine Metabolism in Intestinibacter bartlettii DSM 16795
Subsystem of EMBL GEMs Intestinibacter bartlettii DSM 16795, a genome-scale metabolic model of Intestinibacter bartlettii DSM 16795. It holds 16 reactions and 24 genes.
The model file names no subsystems; reactions are grouped by the subsystem or pathway that their identifiers have in BiGG, VMH, KEGG or MetaCyc, so a group may be only a fragment of its pathway.

1. 3-deoxy-D-arabino-heptulosonate 7-phosphate synthetase, EC 2.5.1.54
   D-Erythrose 4-phosphate + H2O + Phosphoenolpyruvate → 2-Dehydro-3-deoxy-D-arabino-heptonate 7-phosphate + Phosphate  (cytosol)
   Genes: aroF

2. 3-dehydroquinate synthase, EC 4.2.3.4
   2-Dehydro-3-deoxy-D-arabino-heptonate 7-phosphate → 3-Dehydroquinate + Phosphate  (cytosol)
   Genes: NQ514_RS06485 or aroB

3. 3-dehydroquinate dehydratase, irreversible, EC 4.2.1.10
   3-Dehydroquinate → 3-Dehydroshikimate + H2O  (cytosol)
   Genes: aroD or aroD

4. Shikimate dehydrogenase, EC 1.1.1.282
   3-Dehydroshikimate + H+ + NADPH ⇌ NADP+ + Shikimate  (cytosol)
   Genes: NQ514_RS08055 or aroE or aroE

5. Shikimate kinase, EC 2.7.1.71
   ATP + Shikimate → ADP + H+ + Shikimate 5-phosphate  (cytosol)
   Genes: NQ514_RS06485

6. 3-phosphoshikimate 1-carboxyvinyltransferase, EC 2.5.1.19
   Phosphoenolpyruvate + Shikimate 5-phosphate ⇌ 5-O-(1-Carboxyvinyl)-3-phosphoshikimate + Phosphate  (cytosol)
   Genes: aroA

7. Chorismate synthase, EC 4.2.3.5
   5-O-(1-Carboxyvinyl)-3-phosphoshikimate → Chorismate + Phosphate  (cytosol)
   Genes: WP_007287929.1

8. Chorismate mutase, EC 5.4.99.5
   Chorismate → Prephenate  (cytosol)
   Genes: NQ514_RS05055 or aroF

9. Prephenate dehydrogenase, EC 1.3.1.12
   NAD+ + Prephenate → 3-(4-Hydroxyphenyl)pyruvate + CO2 + NADH  (cytosol)
   Genes: NQ514_RS05070

10. Tyrosine transaminase, EC 2.6.1.1, 2.6.1.5, 2.6.1.57
   2-Oxoglutarate + L-Tyrosine ⇌ 3-(4-Hydroxyphenyl)pyruvate + L-Glutamate  (cytosol)
   Genes: NQ514_RS01860 or pdxR or NQ514_RS04910 or hisC or hisH or NQ514_RS06920

11. Phenylalanine transaminase, EC 2.6.1.9
   2-Oxoglutarate + L-Phenylalanine ⇌ L-Glutamate + Phenylpyruvate  (cytosol)
   Genes: NQ514_RS01860 or pdxR or NQ514_RS04910 or NQ514_RS12755 or hisC or hisH or NQ514_RS06920

12. Indolepyruvate ferredoxin oxidoreductase (phenylpyvurate)
   CoA + Phenylpyruvate + Ferredoxin (oxidized form 4:2) ⇌ CO2 + H+ + Phenylacetyl-CoA + Ferredoxin (reduced form 4:2)  (cytosol)
   Genes: (NQ514_RS11060 and iorA) or (NQ514_RS12730 and NQ514_RS12735 and vorB and NQ514_RS12745)

13. Indolepyruvate ferredoxin oxidoreductase
   CoA + Indolepyruvate + Ferredoxin (oxidized form 4:2) ⇌ CO2 + H+ + Ferredoxin (reduced form 4:2) + S-2-(indol-3-yl)acetyl-CoA  (cytosol)
   Genes: (NQ514_RS11060 and iorA) or (NQ514_RS12730 and NQ514_RS12735 and vorB and NQ514_RS12745)

14. Prephenate dehydratase, EC 4.2.1.91
   H+ + Prephenate → CO2 + H2O + Phenylpyruvate  (cytosol)
   Genes: NQ514_RS05055

15. Indole 3 pyruvate decarboxylase, EC 4.1.1.74
   H+ + Indolepyruvate ⇌ CO2 + Indole 3 acetaldehyde  (cytosol)

16. Tryptophan synthase (indole), EC 4.2.1.20
   Indole + L-Serine → H2O + L-Tryptophan  (cytosol)
   Genes: NQ514_RS10805

Genes: NQ514_RS05055, aroF, WP_007287929.1, NQ514_RS06485, aroB, aroD, NQ514_RS11060, iorA, NQ514_RS12730, NQ514_RS12735, vorB, NQ514_RS12745, NQ514_RS01860, pdxR, NQ514_RS04910, NQ514_RS12755, hisC, hisH, NQ514_RS06920, NQ514_RS05070, aroA, NQ514_RS08055, aroE, NQ514_RS10805